One subsystem of P1_A3 (Mvgnu/glyclact), a genome-scale metabolic model of an organism or community that the file does not name: 24 reactions and 28 genes.
The model file names no subsystems; reactions are grouped by the subsystem or pathway that their identifiers have in BiGG, VMH, KEGG or MetaCyc, so a group may be only a fragment of its pathway.

1. 4-Hydroxy-L-threonine synthase
   H2O + O-Phospho-4-hydroxy-L-threonine => 4-Hydroxy-L-threonine + Phosphate  (cytosol)
   Genes: LPDLLENK_02164

2. Coproporphyrinogen III oxidase
   Coproporphyrinogen III + FAD => Coproporphyrin III + FADH2  (cytosol)

3. Coproporphyrin III ferrochelatas
   Coproporphyrin III + Fe2+ => Fe-Coproporphyrin III + 2 H+  (cytosol)
   Genes: LPDLLENK_03877

4. Fe-coproporphyrin III oxidase/dehydrogenase
   2 S-Adenosyl-L-methionine + Fe-Coproporphyrin III => 2 CO2 + 2 5'-Deoxyadenosine + 4 H+ + 2 L-Methionine + Protoheme  (cytosol)
   Genes: LPDLLENK_03310

5. GTP cyclohydrolase II
   GTP + 3 H2O => 2 5 Diamino 6 hydroxy 4 5 phosphoribosylamino pyrimidine + Formate + 2 H+ + Diphosphate  (cytosol)
   Genes: LPDLLENK_01898

6. ATP:GTP 3'-diphosphotransferase, EC 2.7.6.5
   ATP + GTP => AMP + Guanosine 3'-diphosphate 5'-triphosphate + H+  (cytosol)
   Genes: LPDLLENK_01385 or LPDLLENK_03834

7. 6-hydroxymethyl-dihydropterin pyrophosphokinase
   6-hydroxymethyl dihydropterin + ATP => 6-hydroxymethyl-dihydropterin pyrophosphate + AMP + H+  (cytosol)

8. Lipoate-ATP adenylate transferase
   ATP + H+ + Lipoate => Lipoyl-AMP + Diphosphate  (cytosol)
   Genes: LPDLLENK_04620

9. N-(1-amino-1-carboxy-2-ethyl)-glutamic acid Synthase
   L-Glutamate + O-Phospho-L-serine => N-(1-amino-1-carboxy-2-ethyl)-glutamic acid + Phosphate + H+  (cytosol)

10. DAPAS
   H2O + N-(1-amino-1-carboxy-2-ethyl)-glutamic acid + NAD+ => 2,3-diaminopropionate + 2-Oxoglutarate + H+ + NADH  (cytosol)

11. NAD kinase
   ATP + NAD+ => ADP + NADP+ + H+  (cytosol)
   Genes: LPDLLENK_03833

12. Nicotinamide ribonucleotide phosphohydrolase
   H2O + NMN => Phosphate + N Ribosylnicotinamide  (cytosol)
   Genes: LPDLLENK_02359

13. Purine-nucleoside phosphorylase
   Phosphate + N Ribosylnicotinamide <=> Nicotinamide + Alpha-D-Ribose 1-phosphate + H+  (cytosol)

14. Pantothenate kinase
   ATP + (R)-Pantothenate => D-4'-Phosphopantothenate + ADP + H+  (cytosol)
   Genes: LPDLLENK_01613

15. Pyridoxal kinase
   ATP + Pyridoxal => ADP + Pyridoxal 5'-phosphate + H+  (cytosol)
   Genes: LPDLLENK_03322

16. Staphyloferrin A Mediated Iron Acquisition
   Fe2+ + Staphyloferrin A <=> Iron bound extracellular staphyloferrin A  (extracellular space)
   Genes: LPDLLENK_02637

17. Staphyloferrin B Mediated Iron Acquisition
   Fe2+ + Staphyloferrin B <=> Iron bound extracellular staphyloferrin B  (extracellular space)
   Genes: LPDLLENK_02637

18. Superoxide dismutase
   2 Superoxide anion + 2 H+ => Hydrogen peroxide + O2  (cytosol)
   Genes: LPDLLENK_03165

19. Hydrogen peroxide reductase (thioredoxin), EC 1.11.1.15, 1.11.1.16
   Hydrogen peroxide + Reduced thioredoxin => 2 H2O + Oxidized thioredoxin  (cytosol)
   Genes: LPDLLENK_00116 or LPDLLENK_00504 or LPDLLENK_02841 or LPDLLENK_04278 or (LPDLLENK_00116 and LPDLLENK_02027) or (LPDLLENK_02027 and LPDLLENK_02841) or (LPDLLENK_02027 and LPDLLENK_04278) or (LPDLLENK_02400 and LPDLLENK_04014) or (LPDLLENK_02841 and LPDLLENK_04278) or (LPDLLENK_03186 and LPDLLENK_04014)

20. Thiazole phosphate synthesis
   ATP + L-Cysteine + 1-deoxy-D-xylulose 5-phosphate + L-Tyrosine => 4-Hydroxy-benzyl alcohol + 4-Methyl-5-(2-phosphoethyl)-thiazole + L-Alanine + AMP + CO2 + H2O + Diphosphate + H+  (cytosol)
   Genes: LPDLLENK_00407 or LPDLLENK_01388

21. Thiamine diphosphokinase
   ATP + Thiamin => AMP + Thiamine diphosphate + H+  (cytosol)
   Genes: LPDLLENK_01032

22. Glycine-cleavage complex
   GcvH N6-(lipoyl)lysine + Glycine + H+ => CO2 + S-Aminomethyldihydrolipoylprotein (gcvH)  (cytosol)
   Genes: LPDLLENK_02393 and LPDLLENK_04905 and LPDLLENK_04906

23. Glycine cleavage complex
   S-Aminomethyldihydrolipoylprotein (gcvH) + 5,6,7,8-Tetrahydrofolate => Dihydrolipolprotein (gcvH) + 5,10-Methylenetetrahydrofolate + Ammonium  (cytosol)
   Genes: LPDLLENK_02393

24. Glycine-cleavage complex
   Dihydrolipolprotein (gcvH) + NAD+ <=> GcvH N6-(lipoyl)lysine + H+ + NADH  (cytosol)
   Genes: LPDLLENK_02393 and LPDLLENK_03625

Subsystem: Cofactor and Prosthetic Group Metabolism